One subsystem of Lactobacillus brevis strain SF9B (Tjmoutinho/Lactobacillus), a genome-scale metabolic model of Levilactobacillus brevis: 3 reactions and 2 genes.
The model file names no subsystems; reactions are grouped by the subsystem or pathway that their identifiers have in BiGG, VMH, KEGG or MetaCyc, so a group may be only a fragment of its pathway.

1. glutamate racemase, EC 5.1.1.3
   L-Glutamate <-> D-Glutamate  (cytosol)
   Genes: 1580_._169_._peg_._142

2. UDP-N-acetylmuramoyl-L-alanine:D-glutamate ligase(ADP-forming), EC 6.3.2.9
   ATP + D-Glutamate + UDP-N-acetylmuramoyl-L-alanine -> ADP + Phosphate + H+ + UDP-N-acetylmuramoyl-L-alanyl-D-glutamate  (cytosol)
   Genes: 1580_._169_._peg_._2141

3. UDP-N-acetylmuramate:L-alanine ligase (ADP-forming), EC 6.3.2.8
   ATP + L-Alanine + UDP-MurNAc -> ADP + Phosphate + H+ + UDP-N-acetylmuramoyl-L-alanine  (cytosol)

Subsystem: D-Glutamine and D-glutamate metabolism